One subsystem of AC (cumbof/muODE), a genome-scale metabolic model of an organism or community that the file does not name: 3 reactions and 3 genes.

reaction | equation | compartment | EC | gene rule | PMID
dTTP:alpha-D-glucose-1-phosphate thymidylyltransferase | Glucose-1-phosphate + TTP <-> PPi + dTDPglucose | cytosol | 2.7.7.24 | CP102254_1_3357 | -
dTDPglucose 4,6-hydro-lyase | dTDPglucose -> H2O + dTDP-4-oxo-6-deoxy-D-glucose | cytosol | 4.2.1.46 | CP102254_1_3356 | -
dTDP-3-amino-3,6-dideoxy-alpha-D-glucopyranose:2-oxoglutarate aminotransferase | L-Glutamate + dTDP-3-oxo-6-deoxy-D-glucose <-> 2-Oxoglutarate + dTDP-3-amino-3,6-dideoxy-D-glucose | cytosol | 2.6.1.89 | CP102254_1_2677 | -

Genes: CP102254_1_3357, CP102254_1_3356, CP102254_1_2677

Subsystem: dTDP-3-acetamido-3,6-dideoxy-alpha-D-glucose biosynthesis